Gluconobacter_oxydans_621H_SEED_model (yw595/SEED): NAD and NADP cofactor biosynthesis global
Organism: Gluconobacter oxydans 621H
6 reactions and 5 genes.

- H2O + ADPribose => AMP + ribose-5-phosphate in the cytosol. ADPribose ribophosphohydrolase (EC 3.6.1.13), encoded by peg.818.
- ATP + NAD <=> NADP + ADP in the cytosol. ATP:NAD+ 2'-phosphotransferase (EC 2.7.1.23), encoded by peg.402.
- ATP + Nicotinate ribonucleotide <=> PPi + Deamido-NAD in the cytosol. ATP:nicotinamide-nucleotide adenylyltransferase (EC 2.7.7.18), encoded by peg.1116.
- ATP + NH3 + Deamido-NAD => NAD + PPi + AMP in the cytosol. Deamino-NAD+:ammonia ligase (AMP-forming) (EC 6.3.1.5, 6.3.5.1), encoded by peg.1090.
- H2O + ATP + L-Glutamine + Deamido-NAD => NAD + PPi + AMP + L-Glutamate in the cytosol. Deamido-NAD+:L-glutamine amido-ligase (AMP-forming) (EC 6.3.5.1), encoded by peg.1090.
- H2O + Nicotinamide => NH3 + Niacin in the cytosol. Nicotinamide amidohydrolase (EC 3.5.1.19, 3.5.1.4), encoded by peg.164.

Genes: peg.818, peg.1090, peg.402, peg.1116, peg.164